One subsystem of Lactobacillus plantarum WHE 92 (Tjmoutinho/Lactobacillus), a genome-scale metabolic model of Lactiplantibacillus plantarum WHE 92: 3 reactions and 3 genes.
The model file names no subsystems; reactions are grouped by the subsystem or pathway that their identifiers have in BiGG, VMH, KEGG or MetaCyc, so a group may be only a fragment of its pathway.

1. CTP:ethanolamine-phosphate cytidylyltransferase, EC 2.7.7.14
   CTP + Ciliatine <=> PPi + H+ + CMPciliatine  (cytosol)
   Genes: 1390373_._4_._peg_._288

2. (2-Aminoethyl)phosphonate:pyruvate aminotransferase, EC 2.6.1.37
   Pyruvate + Ciliatine <=> L-Alanine + Phosphonoacetaldehyde  (cytosol)
   Genes: 1390373_._4_._peg_._57

3. 2-Phosphonoacetaldehyde phosphonohydrolase, EC 3.11.1.1
   H2O + Phosphonoacetaldehyde => Phosphate + H+ + Acetaldehyde  (cytosol)
   Genes: 1390373_._4_._peg_._56

Genes: 1390373_._4_._peg_._288, 1390373_._4_._peg_._56, 1390373_._4_._peg_._57

Subsystem: Phosphonate and phosphinate metabolism